De Novo Triacylglycerol Biosynthesis TG(15:0/22:4(7Z,10Z,13Z,16Z)/18:4(6Z,9Z,12Z,15Z)) (SMP0151672)

Organism: Bos taurus
Category: Metabolite Pathway / Metabolic
Propagated by homology from SMP0017427

Description:
A triglyceride (TG, triacylglycerol, TAG, or triacylglyceride) is an ester derived from glycerol and three fatty acids. Triglycerides are the main constituents of body fat in humans and other animals, as well as vegetable fat. They are also present in the blood to enable the bidirectional transference of adipose fat and blood glucose from the liver, and are a major component of human skin oils. (Wikipedia) De novo biosynthesis of triglycerides is also known as the phosphatidic acid pathway, and it is mainly associated with the liver and adipose tissue. All membrane-localized enzymes are coloured dark green in the image. First, dihydroxyacetone phosphate (or glycerone phosphate) from glycolysis is used by the cytosolic enzyme glycerol-3-phosphate dehydrogenase [NAD(+)] to synthesize sn-glycerol 3-phosphate. Second, the mitochondrial outer membrane enzyme glycerol-3-phosphate acyltransferase esterifies an acyl-group to the sn-1 position of sn-glycerol 3-phosphate to form 1-acyl-sn-glycerol 3-phosphate (lysophosphatidic acid or LPA). The next three steps are localized to the endoplasmic reticulum membrane. The enzyme 1-acyl-sn-glycerol-3-phosphate acyltransferase converts LPA into phosphatidic acid (1,2-diacyl-sn-glycerol 3-phosphate) by esterifying an acyl-group to the sn-2 position of the glycerol backbone. Next, magnesium-dependent phosphatidate phosphatase catalyzes the conversion of phosphatidic acid into diacylglycerol. Last, the enzyme diacylglycerol O-acyltransferase synthesizes triacylglycerol from diacylglycerol and a fatty acyl-CoA.

Reactions among these elements:
1. Dihydroxyacetone phosphate + NADH => Glycerol 3-phosphate + NAD; catalysed by Glycerol-3-phosphate dehydrogenase [NAD(+)], cytoplasmic (GPD1)
2. Pentadecanoyl-CoA + Glycerol 3-phosphate => Coenzyme A + LysoPA(15:0/0:0); catalysed by Glycerol-3-phosphate acyltransferase (GNPAT), glycerol-3-phosphate acyltransferase
3. LysoPA(15:0/0:0) + Adrenoyl-CoA => Coenzyme A + PA(15:0/22:4(7Z,10Z,13Z,16Z)); catalysed by 1-Acyl-sn-glycerol-3-phosphate acyltransferase (AGPAT1)
4. PA(15:0/22:4(7Z,10Z,13Z,16Z)) + Water => DG(15:0/22:4(7Z,10Z,13Z,16Z)/0:0) + Phosphate; catalysed by Phosphatidate phosphatase
5. DG(15:0/22:4(7Z,10Z,13Z,16Z)/0:0) + Stearidonoyl-CoA => TG(15:0/22:4(7Z,10Z,13Z,16Z)/18:4(6Z,9Z,12Z,15Z)) + Coenzyme A; catalysed by Diacylglycerol O-acyltransferase

Proteins:
Glycerol-3-phosphate dehydrogenase [NAD(+)], cytoplasmic (GPD1, Q5EA88)

Metabolites:
Adrenoyl-CoA; Coenzyme A; DG(15:0/22:4(7Z,10Z,13Z,16Z)/0:0); Dihydroxyacetone phosphate; Glycerol 3-phosphate; Hydrogen Ion; LysoPA(15:0/0:0); NAD; NADH; PA(15:0/22:4(7Z,10Z,13Z,16Z)); Pentadecanoyl-CoA; Phosphate; Stearidonoyl-CoA; TG(15:0/22:4(7Z,10Z,13Z,16Z)/18:4(6Z,9Z,12Z,15Z)); Water

References:
PMID 16305752, PMID 16276094, PMID 11860120, PMID 19393038, PMID 11827942, PMID 12077321